One subsystem of Lactobacillus casei 5b (Tjmoutinho/Lactobacillus), a genome-scale metabolic model of Lacticaseibacillus casei 5b: 3 reactions and 4 genes.
The model file names no subsystems; reactions are grouped by the subsystem or pathway that their identifiers have in BiGG, VMH, KEGG or MetaCyc, so a group may be only a fragment of its pathway.

- H2O + N-Acetyl-beta-alanine <-> Acetate + beta-Alanine in the cytosol. N-Acetyl-beta-alanine amidohydrolase (EC 3.5.1.21), encoded by 1378069_._5_._peg_._166 or 1378069_._5_._peg_._2840.
- NADH + 2 H+ + beta-Alanine <-> H2O + NAD + 3-Aminopropanal in the cytosol. 3-aminopropanal:NAD+ oxidoreductase (EC 1.2.1.-, 1.2.1.19, 1.2.1.3), encoded by 1378069_._5_._peg_._106.
- beta-Alanyl-CoA <-> NH3 + Acrylyl-CoA in the cytosol. beta-alanyl-CoA ammonia-lyase (acryloyl-CoA-forming) (EC 4.3.1.6), encoded by 1378069_._5_._peg_._1338.

Genes: 1378069_._5_._peg_._166, 1378069_._5_._peg_._2840, 1378069_._5_._peg_._1338, 1378069_._5_._peg_._106

Subsystem: beta-Alanine metabolism